KBase model GCF_000013125.1: Phenylalanine, tyrosine and tryptophan biosynthesis
Organism: Anaplasma phagocytophilum str. HZ
11 reactions and 1 gene.
The model file names no subsystems; reactions are grouped by the subsystem or pathway that their identifiers have in BiGG, VMH, KEGG or MetaCyc, so a group may be only a fragment of its pathway.

reaction | equation | compartment | EC | gene rule | PMID
rxn01332_c0: Phosphoenolpyruvate:D-erythrose-4-phosphate C-(1-carboxyvinyl)transferase (phosphate hydrolysing, 2-carboxy-2-oxoethyl-forming) | H2O + Phosphoenolpyruvate + D-Erythrose4-phosphate => Phosphate + DAHP | cytosol | 2.5.1.54, 4.1.2.15 | - | -
rxn02212_c0: 2-Dehydro-3-deoxy-D-arabino-heptonate 7-phosphate phosphate-lyase (cyclyzing) | DAHP => Phosphate + 5-Dehydroquinate | cytosol | 4.2.3.4 | - | -
rxn02213_c0: 3-Dehydroquinate hydro-lyase | 5-Dehydroquinate => H2O + 3-Dehydroshikimate | cytosol | 4.2.1.10 | - | -
rxn01740_c0: Shikimate:NADP+ 3-oxidoreductase | NADPH + H+ + 3-Dehydroshikimate => NADP + Shikimate | cytosol | 1.1.1.25, 1.1.1.282 | - | -
rxn01739_c0: ATP:shikimate 3-phosphotransferase | ATP + Shikimate => ADP + H+ + 3-phosphoshikimate | cytosol | 2.7.1.71 | - | -
rxn02476_c0: Phosphoenolpyruvate:3-phosphoshikimate 5-O-(1-carboxyvinyl)-transferase | Phosphoenolpyruvate + 3-phosphoshikimate <=> Phosphate + 5-O--1-Carboxyvinyl-3-phosphoshikimate | cytosol | 2.5.1.19 | APH_RS03970 | -
rxn01255_c0: 5-O-(1-Carboxyvinyl)-3-phosphoshikimate phosphate-lyase (chorismate-forming) | 5-O--1-Carboxyvinyl-3-phosphoshikimate => Phosphate + Chorismate | cytosol | 4.2.3.5 | - | -
rxn01256_c0: Chorismate pyruvatemutase | Chorismate => Prephenate | cytosol | 5.4.99.5 | - | -
rxn01000_c0: prephenate hydro-lyase (decarboxylating; phenylpyruvate-forming) | H+ + Prephenate => H2O + CO2 + Phenylpyruvate | cytosol | 4.2.1.51, 4.2.1.91 | - | -
rxn01269_c0: Prephenate:NADP+ oxidoreductase(decarboxylating) | NADP + Prephenate => NADPH + CO2 + p-hydroxyphenylpyruvate | cytosol | 1.3.1.13 | - | -
rxn01188_c0: 3-Dehydroshikimate hydro-lyase | 3-Dehydroshikimate => H2O + Protocatechuate | cytosol | 4.2.1.118 | - | -